2702.98 (emmamglass/bacterialvaginosis_interactions): Pantothenate and CoA biosynthesis
Organism: Gardnerella vaginalis
9 reactions and 7 genes.
The model file names no subsystems; reactions are grouped by the subsystem or pathway that their identifiers have in BiGG, VMH, KEGG or MetaCyc, so a group may be only a fragment of its pathway.
Identifiers like gvh:HMPREF9231_0649 are KEGG genes, often of other species, which seem to stand in for this genome's matching genes.

1. ATP:pantothenate 4'-phosphotransferase (rxn02128_c), EC 2.7.1.33, 2.7.1.34
   Pantetheine + ATP <-> Phosphopantetheine + ADP + H+  (cytosol)
   Genes: gvh:HMPREF9231_0649

2. Pantetheine-Phosphate Adenylyltransferase (rxn32643_c), EC 2.7.7.3
   Phosphopantetheine + ATP -> PPi + Dephospho-CoA  (cytosol)
   Genes: gvh:HMPREF9231_0402

3. Dephospho-Coa Kinase (rxn33067_c), EC 2.7.1.24
   Dephospho-CoA + ATP -> CoA + ADP + H+  (cytosol)
   Genes: gvg:HMPREF0421_20978 or gvh:HMPREF9231_0594

4. ATP:pantothenate 4'-phosphotransferase (rxn03047_c), EC 2.7.1.33
   N-Pantothenoylcysteine + ATP <-> (R)-4'-Phosphopantothenoyl-L-cysteine + ADP + H+  (cytosol)
   Genes: gvh:HMPREF9231_0649

5. (R)-Pantoate:NADP+ 2-oxidoreductase (rxn37906_c), EC 1.1.1.169
   Pantoate + NADP <-> 2-Dehydropantoate + NADPH + H+  (cytosol)
   Genes: gvh:HMPREF9231_0081

6. Acetolactate Synthase (rxn33164_c), EC 2.2.1.6
   2 Pyruvate + H+ -> ALCTT + CO2  (cytosol)
   Genes: gvg:HMPREF0421_20896

7. CoA:apo-[acyl-carrier-protein] pantetheinephosphotransferase (rxn06023_c), EC 2.7.8.-, 2.7.8.7
   apo-ACP + CoA <-> Adenosine 3-5-bisphosphate + ACP  (cytosol)
   Genes: gvh:HMPREF9231_0309

8. (R)-pantetheine amidohydrolase (rxn02130_c), EC 3.5.1.92
   H2O + Pantetheine <-> PAN + Cysteamine  (cytosol)

9. ATP:pantothenate 4'-phosphotransferase (rxn12510_c), EC 2.7.1.33
   PAN + ATP <-> 4-phosphopantothenate + ADP + H+  (cytosol)
   Genes: gvh:HMPREF9231_0649

Genes: gvg:HMPREF0421_20978, gvh:HMPREF9231_0594, gvh:HMPREF9231_0402, gvh:HMPREF9231_0649, gvh:HMPREF9231_0081, gvg:HMPREF0421_20896, gvh:HMPREF9231_0309